One subsystem of Enterobacter-Hormaechei (paromita98/RECONSTRUCTION-OF-GENOME-SCALE-METABOLIC-MODEL), a genome-scale metabolic model of Enterobacter hormaechei: 11 reactions and 10 genes.

reaction | equation | compartment | EC | gene rule | PMID
1-(5-phospho-D-ribosyl)-ATP:diphosphate phospho-alpha-D-ribosyl-transferase | ATP + PRPP → PPi + H+ + Phosphoribosyl-ATP | cytosol | 2.4.2.17 | NZ_CP035385_1_3053982_3054878 | -
Phosphoribosyl-ATP pyrophosphohydrolase | H2O + Phosphoribosyl-ATP → PPi + 2 H+ + Phosphoribosyl-AMP | cytosol | 3.6.1.31 | NZ_CP035385_1_3060392_3061000 | -
1-(5-phospho-D-ribosyl)-AMP 1,6-hydrolase | H2O + Phosphoribosyl-AMP ⇌ phosphoribosylformiminoaicar-phosphate | cytosol | 3.5.4.19 | NZ_CP035385_1_3060392_3061000 | -
N-(5'-Phospho-D-ribosylformimino)-5-amino-1- (5''-phospho-D-ribosyl)-4-imidazolecarboxamide ketol-isomerase | H+ + phosphoribosylformiminoaicar-phosphate ⇌ phosphoribulosylformimino-AICAR-phosphate | cytosol | 5.3.1.16 | NZ_CP035385_1_3058903_3059637 | -
Imidazole-glycerol-3-phosphate synthase | 2 H+ + L-Glutamate + D-erythro-imidazol-glycerol-phosphate + AICAR ⇌ L-Glutamine + phosphoribulosylformimino-AICAR-phosphate | cytosol | 4.3.2.10 | NZ_CP035385_1_3058313_3058900 and NZ_CP035385_1_3059622_3060395 | -
L-Histidinol-phosphate phosphohydrolase | H2O + L-histidinol-phosphate → Phosphate + L-Histidinol | cytosol | 3.1.3.15 | NZ_CP035385_1_3057246_3058310 | -
L-Histidinol:NAD+ oxidoreductase | H2O + 2 NAD + L-Histidinol → 3 H+ + 2 NADH + L-Histidine | cytosol | 1.1.1.23 | NZ_CP035385_1_3054887_3056188 or NZ_CP035385_1_3570661_3569414 or NZ_CP035385_1_3575599_3576843 | -
L-Histidinol:NAD+ oxidoreductase | NAD + L-Histidinol ⇌ H+ + NADH + L-Histidinal | cytosol | 1.1.1.23 | NZ_CP035385_1_3054887_3056188 or NZ_CP035385_1_3570661_3569414 or NZ_CP035385_1_3575599_3576843 | -
L-Histidinal:NAD+ oxidoreductase | H2O + NAD + L-Histidinal → 2 H+ + NADH + L-Histidine | cytosol | 1.1.1.23 | NZ_CP035385_1_3054887_3056188 or NZ_CP035385_1_3570661_3569414 or NZ_CP035385_1_3575599_3576843 | -
5-Amino-2-oxopentanoate:2-oxoglutarate aminotransferase | 2-Oxoglutarate + L-histidinol-phosphate ⇌ L-Glutamate + imidazole acetol-phosphate | cytosol | 2.6.1.9 | NZ_CP035385_1_3056188_3057234 | -
D-erythro-1-(Imidazol-4-yl)glycerol 3-phosphate hydro-lyase | D-erythro-imidazol-glycerol-phosphate → H2O + imidazole acetol-phosphate | cytosol | 4.2.1.19 | NZ_CP035385_1_3057246_3058310 | -

Genes: NZ_CP035385_1_3053982_3054878, NZ_CP035385_1_3054887_3056188, NZ_CP035385_1_3570661_3569414, NZ_CP035385_1_3575599_3576843, NZ_CP035385_1_3057246_3058310, NZ_CP035385_1_3056188_3057234, NZ_CP035385_1_3060392_3061000, NZ_CP035385_1_3058313_3058900, NZ_CP035385_1_3059622_3060395, NZ_CP035385_1_3058903_3059637

Subsystem: L-histidine biosynthesis